Phenylalanine metabolism in Nitratidesulfovibrio vulgaris str. Hildenborough
Subsystem of Desulfovibrio_11 (cgj-tang/MAMBO_MCMC_run), a genome-scale metabolic model of Nitratidesulfovibrio vulgaris str. Hildenborough. It holds 5 reactions and 6 genes.
The model file names no subsystems; reactions are grouped by the subsystem or pathway that their identifiers have in BiGG, VMH, KEGG or MetaCyc, so a group may be only a fragment of its pathway.

reaction | equation | compartment | EC | gene rule | PMID
rxn00171_c0: acetaldehyde:NAD+ oxidoreductase (CoA-acetylating) | NAD + CoA + Acetaldehyde <-> NADH + Acetyl-CoA + H+ | cytosol_0 | 1.2.1.10 | (fig|882.5.peg.2169) or (fig|882.5.peg.2178) | -
rxn01895_c0: 2 Hydroxy 6 oxonona 2 4 diene 1 9 dioate succinylhydrolase | H2O + 2-Hydroxy-6-oxonona-2,4-diene-1,9-dioate -> Succinate + H+ + Oxopent-4-enoate | cytosol_0 | 3.7.1.-, 3.7.1.14 | fig|882.5.peg.2874 | -
rxn00497_c0: L phenylalanine carboxy lyase phenylethylamine forming | L-Phenylalanine + H+ -> CO2 + Phenethylamine | cytosol_0 | 4.1.1.28, 4.1.1.53 | fig|882.5.peg.812 | -
rxn04604_c0: 2-hydroxy-6-ketononotrienedioate hydrolase | H2O + 2-Hydroxy-6-ketononatrienedioate -> H+ + Fumarate + Oxopent-4-enoate | cytosol_0 | 3.7.1.-, 3.7.1.14 | fig|882.5.peg.2874 | -
rxn00493_c0: L-Phenylalanine:2-oxoglutarate aminotransferase | 2-Oxoglutarate + L-Phenylalanine <-> L-Glutamate + Phenylpyruvate | cytosol_0 | 2.6.1.1, 2.6.1.5, 2.6.1.57 | (fig|882.5.peg.787) or ((fig|882.5.peg.967) and (fig|882.5.peg.967)) | -